AGORA2 Bacteroides vulgatus ERR1203951: Fatty acid synthesis (part 1 of 2)
Organism: Bacteroides vulgatus ERR1203951
110 reactions and 19 genes.

- 10-methyl-trans-undec-2-enoyl-ACP + proton + Nicotinamide adenine dinucleotide - reduced → 10-methyl-undecanoyl-ACP + Nicotinamide adenine dinucleotide in the cytosol. 10-methyl-trans-undec-2-enoyl-ACPNAD+ oxidoreductase (A-specific) (EC 1.3.1.9), encoded by ERR1203951.contigs.RAST.CDS.4574. MetaNetX MNXR27722.
- 10-methyl-undecanoyl-ACP + proton + Malonyl-[acyl-carrier protein] → 12-methyl-3-oxo-tridecanoyl-ACP + acyl carrier protein + Carbon dioxide in the cytosol. 10-methyl-undecanoyl-ACPmalonyl-[acyl-carrier-protein] C-acyltransferase (decarboxylating) (EC 2.3.1.41), encoded by (ERR1203951.contigs.RAST.CDS.2672 or ERR1203951.contigs.RAST.CDS.2670 or ERR1203951.contigs.RAST.CDS.2707) and (ERR1203951.contigs.RAST.CDS.5131 or ERR1203951.contigs.RAST.CDS.4090). MetaNetX MNXR47572.
- 12-methyl-3-oxo-tridecanoyl-ACP + proton + Nicotinamide adenine dinucleotide phosphate - reduced ⇌ 12-methyl-3-hydroxy-tridecanoyl-ACP + Nicotinamide adenine dinucleotide phosphate in the cytosol. 12-methyl-3-oxo-tridecanoyl-ACPNADP+ oxidoreductase (EC 1.1.1.100), encoded by ERR1203951.contigs.RAST.CDS.5134 or ERR1203951.contigs.RAST.CDS.5130 or ERR1203951.contigs.RAST.CDS.2673 or ERR1203951.contigs.RAST.CDS.376 or ERR1203951.contigs.RAST.CDS.4008. MetaNetX MNXR27700.
- acyl carrier protein + Carbon dioxide + Water + Myristoyl-ACP (n-C14:0ACP) + 2 Nicotinamide adenine dinucleotide phosphate → Dodecanoyl-ACP (n-C12:0ACP) + 3 proton + Malonyl-[acyl-carrier protein] + 2 Nicotinamide adenine dinucleotide phosphate - reduced in the cytosol. Fatty-acyl-ACP synthase (n-C14:0ACP), reversed, no gene assigned. MetaNetX MNXR55397.
- Dodecanoyl-ACP (n-C12:0ACP) + proton + Malonyl-[acyl-carrier protein] → 3-Oxotetradecanoyl-[acyl-carrier protein] + acyl carrier protein + Carbon dioxide in the cytosol. 3-oxoacyl-[acyl-carrier-protein] synthase (n-C14:0) (EC 2.3.1.41), encoded by ((ERR1203951.contigs.RAST.CDS.4090 or ERR1203951.contigs.RAST.CDS.5131) and (ERR1203951.contigs.RAST.CDS.2672 or ERR1203951.contigs.RAST.CDS.2670 or ERR1203951.contigs.RAST.CDS.2707)) or ERR1203951.contigs.RAST.CDS.2664. MetaNetX MNXR81382.
- 3-Oxotetradecanoyl-[acyl-carrier protein] + proton + Nicotinamide adenine dinucleotide phosphate - reduced ⇌ (R)-3-Hydroxytetradecanoyl-[acyl-carrier protein] + Nicotinamide adenine dinucleotide phosphate in the cytosol. 3-oxoacyl-[acyl-carrier-protein] reductase (n-C14:0) (EC 1.1.1.100), encoded by ERR1203951.contigs.RAST.CDS.5134 or ERR1203951.contigs.RAST.CDS.5130 or ERR1203951.contigs.RAST.CDS.2673 or ERR1203951.contigs.RAST.CDS.376 or ERR1203951.contigs.RAST.CDS.4008. MetaNetX MNXR68185.
- (R)-3-Hydroxytetradecanoyl-[acyl-carrier protein] → Water + trans-Tetradec-2-enoyl-[acyl-carrier protein] in the cytosol. 3-hydroxyacyl-[acyl-carrier-protein] dehydratase (n-C14:0) (EC 4.2.1.59), no gene assigned. MetaNetX MNXR68170.
- proton + Nicotinamide adenine dinucleotide - reduced + trans-Tetradec-2-enoyl-[acyl-carrier protein] → Myristoyl-ACP (n-C14:0ACP) + Nicotinamide adenine dinucleotide in the cytosol. enoyl-[acyl-carrier-protein] reductase (NADH) (n-C14:0) (EC 1.3.1.9), encoded by ERR1203951.contigs.RAST.CDS.4574. MetaNetX MNXR68773.
- proton + Malonyl-[acyl-carrier protein] + Myristoyl-ACP (n-C14:0ACP) → 3-Oxohexadecanoyl-[acyl-carrier protein] + acyl carrier protein + Carbon dioxide in the cytosol. 3-oxoacyl-[acyl-carrier-protein] synthase (n-C16:0) (EC 2.3.1.41), encoded by ((ERR1203951.contigs.RAST.CDS.2707 or ERR1203951.contigs.RAST.CDS.2670 or ERR1203951.contigs.RAST.CDS.2672) and (ERR1203951.contigs.RAST.CDS.5131 or ERR1203951.contigs.RAST.CDS.4090)) or ERR1203951.contigs.RAST.CDS.2664. MetaNetX MNXR81383.
- 3-Oxohexadecanoyl-[acyl-carrier protein] + proton + Nicotinamide adenine dinucleotide phosphate - reduced ⇌ R-3-hydroxypalmitoyl-[acyl-carrier protein] + Nicotinamide adenine dinucleotide phosphate in the cytosol. 3-oxoacyl-[acyl-carrier-protein] reductase (n-C16:0) (EC 1.1.1.100), encoded by ERR1203951.contigs.RAST.CDS.5134 or ERR1203951.contigs.RAST.CDS.5130 or ERR1203951.contigs.RAST.CDS.2673 or ERR1203951.contigs.RAST.CDS.376 or ERR1203951.contigs.RAST.CDS.4008. MetaNetX MNXR68186.
- R-3-hydroxypalmitoyl-[acyl-carrier protein] → Water + trans-Hexadec-2-enoyl-[acyl-carrier protein] in the cytosol. 3-hydroxyacyl-[acyl-carrier-protein] dehydratase (n-C16:0) (EC 4.2.1.59), no gene assigned. MetaNetX MNXR68172.
- proton + Nicotinamide adenine dinucleotide - reduced + trans-Hexadec-2-enoyl-[acyl-carrier protein] → Nicotinamide adenine dinucleotide + Palmitoyl-ACP (n-C16:0ACP) in the cytosol. enoyl-[acyl-carrier-protein] reductase (NADH) (n-C16:0) (EC 1.3.1.9), encoded by ERR1203951.contigs.RAST.CDS.4574. MetaNetX MNXR74372.
- proton + Malonyl-[acyl-carrier protein] + Palmitoyl-ACP (n-C16:0ACP) → 3-Oxooctadecanoyl-[acyl-carrier protein] + acyl carrier protein + Carbon dioxide in the cytosol. 3-oxoacyl-[acyl-carrier-protein] synthase (n-C18:0) (EC 2.3.1.41), encoded by (ERR1203951.contigs.RAST.CDS.2672 or ERR1203951.contigs.RAST.CDS.2707 or ERR1203951.contigs.RAST.CDS.2670) and (ERR1203951.contigs.RAST.CDS.5131 or ERR1203951.contigs.RAST.CDS.4090). MetaNetX MNXR79893.
- 3-Oxooctadecanoyl-[acyl-carrier protein] + proton + Nicotinamide adenine dinucleotide phosphate - reduced ⇌ (R)-3-Hydroxyoctadecanoyl-[acyl-carrier protein] + Nicotinamide adenine dinucleotide phosphate in the cytosol. 3-oxoacyl-[acyl-carrier-protein] reductase (n-C18:0) (EC 1.1.1.100), encoded by ERR1203951.contigs.RAST.CDS.4008 or ERR1203951.contigs.RAST.CDS.376 or ERR1203951.contigs.RAST.CDS.2673 or ERR1203951.contigs.RAST.CDS.5130 or ERR1203951.contigs.RAST.CDS.5134. MetaNetX MNXR27735.
- (R)-3-Hydroxyoctadecanoyl-[acyl-carrier protein] → Water + trans-octadec-2-enoyl-[acyl-carrier protein] in the cytosol. 3-hydroxyacyl-[acyl-carrier-protein] dehydratase (n-C18:0) (EC 4.2.1.59), no gene assigned. MetaNetX MNXR27736.
- proton + Nicotinamide adenine dinucleotide - reduced + trans-octadec-2-enoyl-[acyl-carrier protein] → Nicotinamide adenine dinucleotide + Octadecanoyl-ACP (n-C18:0ACP) in the cytosol. enoyl-[acyl-carrier-protein] reductase (NADH) (n-C18:0) (EC 1.3.1.9), encoded by ERR1203951.contigs.RAST.CDS.4574. MetaNetX MNXR27738.
- proton + Malonyl-[acyl-carrier protein] + Octanoyl-ACP (n-C8:0ACP) → 3-Oxodecanoyl-[acyl-carrier protein] + acyl carrier protein + Carbon dioxide in the cytosol. 3-oxoacyl-[acyl-carrier-protein] synthase (n-C10:0) (EC 2.3.1.41), encoded by ((ERR1203951.contigs.RAST.CDS.2707 or ERR1203951.contigs.RAST.CDS.2670 or ERR1203951.contigs.RAST.CDS.2672) and (ERR1203951.contigs.RAST.CDS.4090 or ERR1203951.contigs.RAST.CDS.5131)) or ERR1203951.contigs.RAST.CDS.2664. MetaNetX MNXR81380.
- 3-Oxodecanoyl-[acyl-carrier protein] + proton + Nicotinamide adenine dinucleotide phosphate - reduced ⇌ (R)-3-Hydroxydecanoyl-[acyl-carrier protein] + Nicotinamide adenine dinucleotide phosphate in the cytosol. 3-oxoacyl-[acyl-carrier-protein] reductase (n-C10:0) (EC 1.1.1.100), encoded by ERR1203951.contigs.RAST.CDS.5134 or ERR1203951.contigs.RAST.CDS.376 or ERR1203951.contigs.RAST.CDS.4008 or ERR1203951.contigs.RAST.CDS.5130 or ERR1203951.contigs.RAST.CDS.2673. MetaNetX MNXR68183.
- (R)-3-Hydroxydecanoyl-[acyl-carrier protein] → Water + trans-Dec-2-enoyl-[acyl-carrier protein] in the cytosol. 3-hydroxyacyl-[acyl-carrier-protein] dehydratase (n-C10:0) (EC 4.2.1.59), no gene assigned. MetaNetX MNXR68167.
- proton + Nicotinamide adenine dinucleotide - reduced + trans-Dec-2-enoyl-[acyl-carrier protein] → Decanoyl-ACP (n-C10:0ACP) + Nicotinamide adenine dinucleotide in the cytosol. enoyl-[acyl-carrier-protein] reductase (NADH) (n-C10:0) (EC 1.3.1.9), encoded by ERR1203951.contigs.RAST.CDS.4574. MetaNetX MNXR68768.
- Decanoyl-ACP (n-C10:0ACP) + proton + Malonyl-[acyl-carrier protein] → 3-Oxododecanoyl-[acyl-carrier protein] + acyl carrier protein + Carbon dioxide in the cytosol. 3-oxoacyl-[acyl-carrier-protein] synthase (n-C12:0) (EC 2.3.1.41), encoded by ((ERR1203951.contigs.RAST.CDS.2672 or ERR1203951.contigs.RAST.CDS.2670 or ERR1203951.contigs.RAST.CDS.2707) and (ERR1203951.contigs.RAST.CDS.5131 or ERR1203951.contigs.RAST.CDS.4090)) or ERR1203951.contigs.RAST.CDS.2664. MetaNetX MNXR81381.
- 3-Oxododecanoyl-[acyl-carrier protein] + proton + Nicotinamide adenine dinucleotide phosphate - reduced ⇌ (R)-3-Hydroxydodecanoyl-[acyl-carrier protein] + Nicotinamide adenine dinucleotide phosphate in the cytosol. 3-oxoacyl-[acyl-carrier-protein] reductase (n-C12:0) (EC 1.1.1.100), encoded by ERR1203951.contigs.RAST.CDS.5134 or ERR1203951.contigs.RAST.CDS.376 or ERR1203951.contigs.RAST.CDS.4008 or ERR1203951.contigs.RAST.CDS.5130 or ERR1203951.contigs.RAST.CDS.2673. MetaNetX MNXR68184.
- (R)-3-Hydroxydodecanoyl-[acyl-carrier protein] → Water + trans-Dodec-2-enoyl-[acyl-carrier protein] in the cytosol. 3-hydroxyacyl-[acyl-carrier-protein] dehydratase (n-C12:0) (EC 4.2.1.59), no gene assigned. MetaNetX MNXR68168.
- proton + Nicotinamide adenine dinucleotide - reduced + trans-Dodec-2-enoyl-[acyl-carrier protein] → Dodecanoyl-ACP (n-C12:0ACP) + Nicotinamide adenine dinucleotide in the cytosol. enoyl-[acyl-carrier-protein] reductase (NADH) (n-C12:0) (EC 1.3.1.9), encoded by ERR1203951.contigs.RAST.CDS.4574. MetaNetX MNXR68770.
- 10-methyl-dodecanoyl-ACP + proton + Malonyl-[acyl-carrier protein] → 12-methyl-3-oxo-tetra-decanoyl-ACP + acyl carrier protein + Carbon dioxide in the cytosol. 10-methyl-dodecanoyl-ACPmalonyl-[acyl-carrier-protein] C-acyltransferase (decarboxylating) (EC 2.3.1.41), encoded by (ERR1203951.contigs.RAST.CDS.2672 or ERR1203951.contigs.RAST.CDS.2670 or ERR1203951.contigs.RAST.CDS.2707) and (ERR1203951.contigs.RAST.CDS.4090 or ERR1203951.contigs.RAST.CDS.5131). MetaNetX MNXR47558.
- 12-methyl-3-oxo-tetra-decanoyl-ACP + proton + Nicotinamide adenine dinucleotide phosphate - reduced ⇌ 12-methyl-3-hydroxy-tetra-decanoyl-ACP + Nicotinamide adenine dinucleotide phosphate in the cytosol. 12-methyl-3-oxo-tetra-decanoyl-ACPNADP+ oxidoreductase (EC 1.1.1.100), encoded by ERR1203951.contigs.RAST.CDS.5134 or ERR1203951.contigs.RAST.CDS.2673 or ERR1203951.contigs.RAST.CDS.5130 or ERR1203951.contigs.RAST.CDS.4008 or ERR1203951.contigs.RAST.CDS.376. MetaNetX MNXR27650.
- 12-methyl-3-hydroxy-tetra-decanoyl-ACP → 12-methyl-trans-tetra-dec-2-enoyl-ACP + Water in the cytosol. 12-methyl-3-hydroxy-tetra-decanoyl-ACP hydro-lyase (EC 4.2.1.59), no gene assigned. MetaNetX MNXR27651.
- 12-methyl-trans-tetra-dec-2-enoyl-ACP + proton + Nicotinamide adenine dinucleotide - reduced → 12-methyl-tetra-decanoyl-ACP + Nicotinamide adenine dinucleotide in the cytosol. 12-methyl-trans-tetra-dec-2-enoyl-ACPNAD+ oxidoreductase (A-specific) (EC 1.3.1.9), encoded by ERR1203951.contigs.RAST.CDS.4574. MetaNetX MNXR27711.
- 12-methyl-tetra-decanoyl-ACP + proton + Malonyl-[acyl-carrier protein] → 14-methyl-3-oxo-hexa-decanoyl-ACP + acyl carrier protein + Carbon dioxide in the cytosol. 12-methyl-tetra-decanoyl-ACPmalonyl-[acyl-carrier-protein] C-acyltransferase (decarboxylating) (EC 2.3.1.41), encoded by (ERR1203951.contigs.RAST.CDS.2707 or ERR1203951.contigs.RAST.CDS.2670 or ERR1203951.contigs.RAST.CDS.2672) and (ERR1203951.contigs.RAST.CDS.5131 or ERR1203951.contigs.RAST.CDS.4090). MetaNetX MNXR47559.
- 14-methyl-3-oxo-hexa-decanoyl-ACP + proton + Nicotinamide adenine dinucleotide phosphate - reduced ⇌ 14-methyl-3-hydroxy-hexa-decanoyl-ACP + Nicotinamide adenine dinucleotide phosphate in the cytosol. 14-methyl-3-oxo-hexa-decanoyl-ACPNADP+ oxidoreductase (EC 1.1.1.100), encoded by ERR1203951.contigs.RAST.CDS.4008 or ERR1203951.contigs.RAST.CDS.376 or ERR1203951.contigs.RAST.CDS.2673 or ERR1203951.contigs.RAST.CDS.5130 or ERR1203951.contigs.RAST.CDS.5134. MetaNetX MNXR27654.
- 14-methyl-3-hydroxy-hexa-decanoyl-ACP → 14-methyl-trans-hexa-dec-2-enoyl-ACP + Water in the cytosol. 14-methyl-3-hydroxy-hexa-decanoyl-ACP hydro-lyase (EC 4.2.1.59), no gene assigned. MetaNetX MNXR27655.
- 14-methyl-trans-hexa-dec-2-enoyl-ACP + proton + Nicotinamide adenine dinucleotide - reduced → 14-methyl-hexa-decanoyl-ACP + Nicotinamide adenine dinucleotide in the cytosol. 14-methyl-trans-hexa-dec-2-enoyl-ACPNAD+ oxidoreductase (A-specific) (EC 1.3.1.9), encoded by ERR1203951.contigs.RAST.CDS.4574. MetaNetX MNXR27712.
- 11-methyl-dodecanoyl-ACP + proton + Malonyl-[acyl-carrier protein] → 13-methyl-3-oxo-tetra-decanoyl-ACP + acyl carrier protein + Carbon dioxide in the cytosol. 11-methyl-dodecanoyl-ACPmalonyl-[acyl-carrier-protein] C-acyltransferase (decarboxylating) (EC 2.3.1.41), encoded by (ERR1203951.contigs.RAST.CDS.2707 or ERR1203951.contigs.RAST.CDS.2670 or ERR1203951.contigs.RAST.CDS.2672) and (ERR1203951.contigs.RAST.CDS.5131 or ERR1203951.contigs.RAST.CDS.4090). MetaNetX MNXR47565.
- 13-methyl-3-oxo-tetra-decanoyl-ACP + proton + Nicotinamide adenine dinucleotide phosphate - reduced ⇌ 13-methyl-3-hydroxy-tetra-decanoyl-ACP + Nicotinamide adenine dinucleotide phosphate in the cytosol. 13-methyl-3-oxo-tetra-decanoyl-ACPNADP+ oxidoreductase (EC 1.1.1.100), encoded by ERR1203951.contigs.RAST.CDS.5134 or ERR1203951.contigs.RAST.CDS.2673 or ERR1203951.contigs.RAST.CDS.5130 or ERR1203951.contigs.RAST.CDS.4008 or ERR1203951.contigs.RAST.CDS.376. MetaNetX MNXR27675.
- 13-methyl-3-hydroxy-tetra-decanoyl-ACP → 13-methyl-trans-tetra-dec-2-enoyl-ACP + Water in the cytosol. 13-methyl-3-hydroxy-tetra-decanoyl-ACP hydro-lyase (EC 4.2.1.59), no gene assigned. MetaNetX MNXR27676.
- 13-methyl-trans-tetra-dec-2-enoyl-ACP + proton + Nicotinamide adenine dinucleotide - reduced → 13-methyl-tetra-decanoyl-ACP + Nicotinamide adenine dinucleotide in the cytosol. 13-methyl-trans-tetra-dec-2-enoyl-ACPNAD+ oxidoreductase (A-specific) (EC 1.3.1.9), encoded by ERR1203951.contigs.RAST.CDS.4574. MetaNetX MNXR27717.
- 13-methyl-tetra-decanoyl-ACP + proton + Malonyl-[acyl-carrier protein] → 15-methyl-3-oxo-hexa-decanoyl-ACP + acyl carrier protein + Carbon dioxide in the cytosol. 13-methyl-tetra-decanoyl-ACPmalonyl-[acyl-carrier-protein] C-acyltransferase (decarboxylating) (EC 2.3.1.41), encoded by (ERR1203951.contigs.RAST.CDS.2672 or ERR1203951.contigs.RAST.CDS.2707 or ERR1203951.contigs.RAST.CDS.2670) and (ERR1203951.contigs.RAST.CDS.5131 or ERR1203951.contigs.RAST.CDS.4090). MetaNetX MNXR47566.
- 15-methyl-3-oxo-hexa-decanoyl-ACP + proton + Nicotinamide adenine dinucleotide phosphate - reduced ⇌ 15-methyl-3-hydroxy-hexa-decanoyl-ACP + Nicotinamide adenine dinucleotide phosphate in the cytosol. 15-methyl-3-oxo-hexa-decanoyl-ACPNADP+ oxidoreductase (EC 1.1.1.100), encoded by ERR1203951.contigs.RAST.CDS.376 or ERR1203951.contigs.RAST.CDS.4008 or ERR1203951.contigs.RAST.CDS.5130 or ERR1203951.contigs.RAST.CDS.2673 or ERR1203951.contigs.RAST.CDS.5134. MetaNetX MNXR27679.
- 15-methyl-3-hydroxy-hexa-decanoyl-ACP → 15-methyl-trans-hexa-dec-2-enoyl-ACP + Water in the cytosol. 15-methyl-3-hydroxy-hexa-decanoyl-ACP hydro-lyase (EC 4.2.1.59), no gene assigned. MetaNetX MNXR27680.
- 15-methyl-trans-hexa-dec-2-enoyl-ACP + proton + Nicotinamide adenine dinucleotide - reduced → 15-methyl-hexa-decanoyl-ACP + Nicotinamide adenine dinucleotide in the cytosol. 15-methyl-trans-hexa-dec-2-enoyl-ACPNAD+ oxidoreductase (A-specific) (EC 1.3.1.9), encoded by ERR1203951.contigs.RAST.CDS.4574. MetaNetX MNXR27718.
- 12-methyl-tridecanoyl-ACP + proton + Malonyl-[acyl-carrier protein] → 14-methyl-3-oxo-pentadecanoyl-ACP + acyl carrier protein + Carbon dioxide in the cytosol. 12-methyl-tridecanoyl-ACPmalonyl-[acyl-carrier-protein] C-acyltransferase (decarboxylating) (EC 2.3.1.41), encoded by (ERR1203951.contigs.RAST.CDS.4090 or ERR1203951.contigs.RAST.CDS.5131) and (ERR1203951.contigs.RAST.CDS.2670 or ERR1203951.contigs.RAST.CDS.2707 or ERR1203951.contigs.RAST.CDS.2672). MetaNetX MNXR47573.
- 14-methyl-3-oxo-pentadecanoyl-ACP + proton + Nicotinamide adenine dinucleotide phosphate - reduced ⇌ 14-methyl-3-hydroxy-pentadecanoyl-ACP + Nicotinamide adenine dinucleotide phosphate in the cytosol. 14-methyl-3-oxo-pentadecanoyl-ACPNADP+ oxidoreductase (EC 1.1.1.100), encoded by ERR1203951.contigs.RAST.CDS.376 or ERR1203951.contigs.RAST.CDS.4008 or ERR1203951.contigs.RAST.CDS.5130 or ERR1203951.contigs.RAST.CDS.2673 or ERR1203951.contigs.RAST.CDS.5134. MetaNetX MNXR27704.
- 2-methylpropionyl-ACP,isobutyryl-ACP + proton + Malonyl-[acyl-carrier protein] → 4-methyl-3-oxo-pentanoyl-ACP + acyl carrier protein + Carbon dioxide in the cytosol. 2-methylpropionyl-ACPmalonyl-[acyl-carrier-protein] C-acyltransferase (decarboxylating) (EC 2.3.1.41), encoded by (ERR1203951.contigs.RAST.CDS.2672 or ERR1203951.contigs.RAST.CDS.2670 or ERR1203951.contigs.RAST.CDS.2707) and (ERR1203951.contigs.RAST.CDS.5131 or ERR1203951.contigs.RAST.CDS.4090). MetaNetX MNXR47568.
- 4-methyl-3-oxo-pentanoyl-ACP + proton + Nicotinamide adenine dinucleotide phosphate - reduced ⇌ 4-methyl-3-hydroxy-pentanoyl-ACP + Nicotinamide adenine dinucleotide phosphate in the cytosol. 4-methyl-3-oxo-pentanoyl-ACPNADP+ oxidoreductase (EC 1.1.1.100), encoded by ERR1203951.contigs.RAST.CDS.2673 or ERR1203951.contigs.RAST.CDS.5130 or ERR1203951.contigs.RAST.CDS.4008 or ERR1203951.contigs.RAST.CDS.376 or ERR1203951.contigs.RAST.CDS.5134. MetaNetX MNXR27684.
- 3-methylbutanoyl-ACP,isovaleryl-ACP + proton + Malonyl-[acyl-carrier protein] → 5-methyl-3-oxo-hexanoyl-ACP + acyl carrier protein + Carbon dioxide in the cytosol. 3-methylbutanoyl-ACPmalonyl-[acyl-carrier-protein] C-acyltransferase (decarboxylating) (EC 2.3.1.41), encoded by (ERR1203951.contigs.RAST.CDS.2672 or ERR1203951.contigs.RAST.CDS.2670 or ERR1203951.contigs.RAST.CDS.2707) and (ERR1203951.contigs.RAST.CDS.5131 or ERR1203951.contigs.RAST.CDS.4090). MetaNetX MNXR47561.
- 5-methyl-3-oxo-hexanoyl-ACP + proton + Nicotinamide adenine dinucleotide phosphate - reduced ⇌ 5-methyl-3-hydroxy-hexanoyl-ACP + Nicotinamide adenine dinucleotide phosphate in the cytosol. 5-methyl-3-oxo-hexanoyl-ACPNADP+ oxidoreductase (EC 1.1.1.100), encoded by ERR1203951.contigs.RAST.CDS.5130 or ERR1203951.contigs.RAST.CDS.2673 or ERR1203951.contigs.RAST.CDS.376 or ERR1203951.contigs.RAST.CDS.4008 or ERR1203951.contigs.RAST.CDS.5134. MetaNetX MNXR27659.
- 5-methyl-3-hydroxy-hexanoyl-ACP → 5-methyl-trans-hex-2-enoyl-ACP + Water in the cytosol. 5-methyl-3-hydroxy-hexanoyl-ACP hydro-lyase (EC 4.2.1.59), no gene assigned. MetaNetX MNXR27660.
- 5-methyl-trans-hex-2-enoyl-ACP + proton + Nicotinamide adenine dinucleotide - reduced → 5-methyl-hexanoyl-ACP + Nicotinamide adenine dinucleotide in the cytosol. 5-methyl-trans-hex-2-enoyl-ACPNAD+ oxidoreductase (A-specific) (EC 1.3.1.9), encoded by ERR1203951.contigs.RAST.CDS.4574. MetaNetX MNXR27713.
- 5-methyl-hexanoyl-ACP + proton + Malonyl-[acyl-carrier protein] → 7-methyl-3-oxo-octanoyl-ACP + acyl carrier protein + Carbon dioxide in the cytosol. 5-methyl-hexanoyl-ACPmalonyl-[acyl-carrier-protein] C-acyltransferase (decarboxylating) (EC 2.3.1.41), encoded by (ERR1203951.contigs.RAST.CDS.4090 or ERR1203951.contigs.RAST.CDS.5131) and (ERR1203951.contigs.RAST.CDS.2672 or ERR1203951.contigs.RAST.CDS.2707 or ERR1203951.contigs.RAST.CDS.2670). MetaNetX MNXR47562.
- 7-methyl-3-oxo-octanoyl-ACP + proton + Nicotinamide adenine dinucleotide phosphate - reduced ⇌ 7-methyl-3-hydroxy-octanoyl-ACP + Nicotinamide adenine dinucleotide phosphate in the cytosol. 7-methyl-3-oxo-octanoyl-ACPNADP+ oxidoreductase (EC 1.1.1.100), encoded by ERR1203951.contigs.RAST.CDS.5130 or ERR1203951.contigs.RAST.CDS.2673 or ERR1203951.contigs.RAST.CDS.376 or ERR1203951.contigs.RAST.CDS.4008 or ERR1203951.contigs.RAST.CDS.5134. MetaNetX MNXR27663.
- 7-methyl-3-hydroxy-octanoyl-ACP → 7-methyl-trans-oct-2-enoyl-ACP + Water in the cytosol. 7-methyl-3-hydroxy-octanoyl-ACP hydro-lyase (EC 4.2.1.59), no gene assigned. MetaNetX MNXR27664.
- 7-methyl-trans-oct-2-enoyl-ACP + proton + Nicotinamide adenine dinucleotide - reduced → 7-methyl-octanoyl-ACP + Nicotinamide adenine dinucleotide in the cytosol. 7-methyl-trans-oct-2-enoyl-ACPNAD+ oxidoreductase (A-specific) (EC 1.3.1.9), encoded by ERR1203951.contigs.RAST.CDS.4574. MetaNetX MNXR27714.
- 7-methyl-octanoyl-ACP + proton + Malonyl-[acyl-carrier protein] → 9-methyl-3-oxo-decanoyl-ACP + acyl carrier protein + Carbon dioxide in the cytosol. 7-methyl-octanoyl-ACPmalonyl-[acyl-carrier-protein] C-acyltransferase (decarboxylating) (EC 2.3.1.41), encoded by (ERR1203951.contigs.RAST.CDS.4090 or ERR1203951.contigs.RAST.CDS.5131) and (ERR1203951.contigs.RAST.CDS.2672 or ERR1203951.contigs.RAST.CDS.2707 or ERR1203951.contigs.RAST.CDS.2670). MetaNetX MNXR47563.
- 9-methyl-3-oxo-decanoyl-ACP + proton + Nicotinamide adenine dinucleotide phosphate - reduced ⇌ 9-methyl-3-hydroxy-decanoyl-ACP + Nicotinamide adenine dinucleotide phosphate in the cytosol. 9-methyl-3-oxo-decanoyl-ACPNADP+ oxidoreductase (EC 1.1.1.100), encoded by ERR1203951.contigs.RAST.CDS.2673 or ERR1203951.contigs.RAST.CDS.5130 or ERR1203951.contigs.RAST.CDS.4008 or ERR1203951.contigs.RAST.CDS.376 or ERR1203951.contigs.RAST.CDS.5134. MetaNetX MNXR27667.
- 9-methyl-3-hydroxy-decanoyl-ACP → 9-methyl-trans-dec-2-enoyl-ACP + Water in the cytosol. 9-methyl-3-hydroxy-decanoyl-ACP hydro-lyase (EC 4.2.1.59), no gene assigned. MetaNetX MNXR27668.